One subsystem of EMBL GEMs Rhizobium leguminosarum bv trifolii WSM1689, a genome-scale metabolic model of Rhizobium leguminosarum bv trifolii WSM1689: 16 reactions and 11 genes.
The model file names no subsystems; reactions are grouped by the subsystem or pathway that their identifiers have in BiGG, VMH, KEGG or MetaCyc, so a group may be only a fragment of its pathway.

reaction | equation | compartment | EC | gene rule | PMID
Lysine oxygenase | L-Lysine + O2 → CO2 + H+ + H2O + 5-Aminopentanamide | cytosol | 1.13.12.2 | - | -
APENTAMAH | H2O + 5-Aminopentanamide → 5-Aminopentanoate + Ammonia | cytosol | 3.5.1.30 | WP_025394903.1 | -
5-aminopentanoate:2-oxoglutarate aminotransferase | 2-Oxoglutarate + 5-Aminopentanoate ⇌ L-Glutamate + 5-Oxopentanoate | cytosol | 2.6.1.48 | - | -
2 aminoadipate transaminase | L-Glutamate + 2 Oxoadipate ⇌ 2-Oxoglutarate + L 2 Aminoadipate | cytosol | 2.6.1.39 | - | -
D Lysine2 oxoglutarate aminotransferase | 2-Oxoglutarate + D-Lysine ⇌ D-Glutamate + 6-Amino-2-oxohexanoate | cytosol | - | - | -
PPD2CSPp spontaneous cyclization reaction | 6-Amino-2-oxohexanoate ⇌ H2O + Delta1-Piperideine-2-carboxylate | cytosol | - | - | -
L PipecolateNADP 2 oxidoreductase | H+ + NADPH + Delta1-Piperideine-2-carboxylate → NADP+ + L-Pipecolate | cytosol | 1.5.1.21 | WP_025397049.1 | -
L Pipecolateoxygen 1 6 oxidoreductase | O2 + L-Pipecolate → H+ + Hydrogen peroxide + 2,3,4,5-Tetrahydropyridine-2-carboxylate | cytosol | 1.5.3.7 | WP_025396385.1 | -
AAPSAS | H+ + H2O + 2,3,4,5-Tetrahydropyridine-2-carboxylate ⇌ L 2 Aminoadipate 6 semialdehyde | cytosol | 1.2.1.31, 1.4.1.18 | - | -
L-aminoadipate-semialdehyde dehydrogenase (NADH) | H2O + NAD+ + L 2 Aminoadipate 6 semialdehyde → 2 H+ + NADH + L 2 Aminoadipate | cytosol | 1.2.1.31 | WP_025396384.1 | -
Glutarate-semialdehyde:NAD+ oxidoreductase | H2O + NAD+ + 5-Oxopentanoate → 2 H+ + NADH + Glutarate | cytosol | 1.2.1.20 | ELH04_RS13025 or WP_025395348.1 or WP_025398200.1 | -
Glutaryl-CoA synthetase | ATP + CoA + Glutarate → ADP + Phosphate + Glutaryl-CoA | cytosol | 6.2.1.6 | WP_025396291.1 | -
Glutaryl-CoA dehydrogenase (citosol) | FAD + H+ + Glutaryl-CoA → Crotonoyl-CoA + CO2 + FADH2 | cytosol | 1.3.99.7 | WP_025397464.1 | -
Lysine racemase | L-Lysine ⇌ D-Lysine | cytosol | 5.1.1.9 | - | -
2 Oxoadipatelipoamde 2 oxidoreductase decarboxylating and acceptor succinylating | H+ + 2 Oxoadipate + Lipoamide → CO2 + S-Glutaryldihydrolipoamide | cytosol | 1.2.4.2 | WP_025396288.1 | -
Glutaryl CoAdihydrolipoamide S succinyltransferase | CoA + S-Glutaryldihydrolipoamide → Dihydrolipoamide + Glutaryl-CoA | cytosol | 2.3.1.61 | WP_025396290.1 | -

Genes: WP_025397049.1, WP_025396384.1, WP_025394903.1, WP_025396291.1, WP_025396290.1, WP_025397464.1, WP_025396385.1, WP_025396288.1, ELH04_RS13025, WP_025395348.1, WP_025398200.1

Subsystem: Lysine metabolism